kegg_model (ArnaudBelcour/kegg2bipartitegraph): Reactions with no subsystem (part 20 of 20)
Organism: an organism or community that the file does not name
4237 reactions and 851 genes.

- S-Adenosyl-L-methionine + 4-Methylamino-4-de(dimethylamino)anhydrotetracycline => S-Adenosyl-L-homocysteine + Anhydrotetracycline in the cytosol. S-adenosyl-L-methionine:4-methylamino-4-de(dimethylamino)anhydrotetracycline N-methyltransferase, encoded by K14255.
- 6-Deoxocastasterone + 3 Oxygen + 3 [Reduced NADPH---hemoprotein reductase] => Brassinolide + 4 H2O + 3 [Oxidized NADPH---hemoprotein reductase] in the cytosol. 6-deoxocastasterone,NADPH---hemoprotein reductase:oxygen oxidoreductase (brassinolide-forming), encoded by K12640.
- Xanthine + 2 S-Adenosyl-L-methionine => Theophylline + 2 S-Adenosyl-L-homocysteine in the cytosol. rxn12060, no gene assigned.
- (+)-exo-beta-Bergamotene + [Reduced NADPH---hemoprotein reductase] + Oxygen => (5R)-Hydroxy-(+)-exo-beta-bergamotene + [Oxidized NADPH---hemoprotein reductase] + H2O in the cytosol. R13118, no gene assigned.
- (4S)-4-(5,5-Dimethylcyclohex-1-en-1-yl)cyclohex-1-ene-1-carbaldehyde + Oxygen + [Reduced NADPH---hemoprotein reductase] => Zealexin A1 + H2O + [Oxidized NADPH---hemoprotein reductase] in the cytosol. (4S)-4-(5,5-dimethylcyclohex-1-en-1-yl)cyclohex-1-ene-1-carbaldehyde,[reduced NADPH---hemoprotein reductase]:oxygen oxidoreductase, no gene assigned.
- S-Adenosyl-L-methionine + 4'-Hydroxyflavanone => S-Adenosyl-L-homocysteine + 4'-Methoxyflavanone in the cytosol. S-adenosyl-L-methionine:flavonoid 4'-O-methyltransferase, no gene assigned.
- [Protein]-L-threonine => [Protein]-(Z)-2-aminobutenoate + H2O in the cytosol. R13369, no gene assigned.
- S-Adenosyl-L-methionine + C30 Botryococcene => S-Adenosyl-L-homocysteine + 3-Methyl-1,2-didehydro-2,3-dihydrobotryococcene in the cytosol. R10195, no gene assigned.
- S-Adenosyl-L-methionine + 3-Methyl-1,2-didehydro-2,3-dihydrobotryococcene => S-Adenosyl-L-homocysteine + 3,20-Dimethyl-1,2,21,22-tetradehydro-2,3,20,21-tetrahydrobotryococcene in the cytosol. R10196, no gene assigned.
- S-Adenosyl-L-methionine + 6-Carboxymethyl-5-methyl-4-hydroxypyridin-2-ol => S-Adenosyl-L-homocysteine + 6-Carboxymethyl-3,5-dimethyl-4-hydroxypyridin-2-ol in the cytosol. S-adenosyl-L-methionine:6-carboxymethyl-5-methyl-4-hydroxypyridin-2-ol 3-C-methyltransferase, no gene assigned.
- GTP + 6-Carboxymethyl-3,5-dimethyl-4-hydroxypyridin-2-ol => Guanylylpyridinol + Diphosphate in the cytosol. GTP:6-carboxymethyl-3,5-dimethyl-4-hydroxypyridin-2-ol guanylyltransferase, no gene assigned.
- Fenbendazole + [Reduced NADPH---hemoprotein reductase] + Oxygen => Fenbendazole S-oxide + [Oxidized NADPH---hemoprotein reductase] + H2O in the cytosol. fenbendazole,[reduced NADPH---hemoprotein reductase]:oxygen oxidoreductase (sulfoxide-forming), no gene assigned.
- Dodecanoic acid + [Reduced NADPH---hemoprotein reductase] + Oxygen => 7-Hydroxydodecanoate + [Oxidized NADPH---hemoprotein reductase] + H2O in the cytosol. dodecanoate,[reduced NADPH---hemoprotein reductase]:oxygen oxidoreductase (7-hydroxylating), no gene assigned.
- 2-(L-Cystein-S-yl)-2-(1H-indol-3-yl)acetonitrile + [Reduced NADPH---hemoprotein reductase] + Oxygen => (R)-Dihydrocamalexate + Hydrogen cyanide + [Oxidized NADPH---hemoprotein reductase] + 2 H2O in the cytosol. R11814, no gene assigned.
- Adenosylhopane + H2O => Ribosylhopane + Adenine in the cytosol. R11113, no gene assigned.
- Ribosylhopane => Bacteriohopanetetrol in the cytosol. R11114, no gene assigned.
- S-Adenosyl-L-methionine + trans-Aconitate => S-Adenosyl-L-homocysteine + (E)-3-(Methoxycarbonyl)pent-2-enedioate in the cytosol. S-adenosyl-L-methionine:(E)-prop-1-ene-1,2,3-tricarboxylate 2'-O-methyltransferase, no gene assigned.
- N-Hydroxy-4-acetylaminobiphenyl + N-Hydroxy-4-aminobiphenyl => N-Hydroxy-4-aminobiphenyl + N-Acetoxy-4-aminobiphenyl in the cytosol. N-hydroxy-4-acetylaminobiphenyl:N-hydroxy-4-aminobiphenyl O-acetyltransferase, no gene assigned.
- Linoleoyl-CoA + [Reduced NADPH---hemoprotein reductase] + Oxygen => 18-Hydroxylinoleoyl-CoA + [Oxidized NADPH---hemoprotein reductase] + H2O in the cytosol. linoleoyl-CoA,[reduced NADPH---hemoprotein reductase]:oxygen oxidoreductase (omega-hydroxylating), no gene assigned.
- S-Adenosyl-L-methionine + Dimethyl sulfide => S-Adenosyl-L-homocysteine + Trimethylsulfonium in the cytosol. S-adenosyl-L-methionine:dimethyl-sulfide S-methyltransferase, no gene assigned.
- (+)-Germacrene A + 3 [Reduced NADPH---hemoprotein reductase] + 3 Oxygen => Germacrene A acid + 3 [Oxidized NADPH---hemoprotein reductase] + 4 H2O in the cytosol. (+)-germacrene-A,[reduced NADPH---hemoprotein reductase]:oxygen oxidoreductase (12-hydroxylating), no gene assigned.
- (-)-Vestitone => Medicarpin in the cytosol. rxn07117, no gene assigned.
- Medicarpin + NADP+ + H2O => (-)-Vestitone + NADPH + H+ in the cytosol. medicarpin:NADP+ 2'-oxidoreductase, no gene assigned.
- 4 S-Adenosyl-L-methionine + Peptide 2-(3-carboxy-3-aminopropyl)-L-histidine => 4 S-Adenosyl-L-homocysteine + Peptide diphthine methyl ester in the cytosol. S-adenosyl-L-methionine:2-[(3S)-3-carboxy-3-aminopropyl]-L-histidine-[translation elongation factor 2] methyltransferase (diphthine methyl ester-[translation elongation factor 2]-forming), encoded by K00586.
- 2 S-Adenosyl-L-methionine + Uroporphyrin III => 2 S-Adenosyl-L-homocysteine + Sirohydrochlorin in the cytosol. S-adenosyl-L-methionine:uroporphyrin-III C-methyltransferase, no gene assigned.
- S-Adenosyl-L-methionine + Calmodulin L-lysine => S-Adenosyl-L-homocysteine + Calmodulin N6-methyl-L-lysine in the cytosol. S-adenosyl-L-methionine:calmodulin-L-lysine N6-methyltransferase, no gene assigned.
- 4-Glyceollidin + [Reduced NADPH---hemoprotein reductase] + Oxygen => Glyceollin + [Oxidized NADPH---hemoprotein reductase] + 2 H2O in the cytosol. 4-dimethylallyl-(6aS,11aS)-3,6a,9-trihydroxypterocarpan,[reduced NADPH---hemoprotein reductase]:oxygen oxidoreductase (cyclizing), no gene assigned.
- 2 S-Adenosyl-L-methionine + C30 Botryococcene => 2 S-Adenosyl-L-homocysteine + 3,20-Dimethyl-1,2,21,22-tetradehydro-2,3,20,21-tetrahydrobotryococcene in the cytosol. S-adenosyl-L-methionine:botryococcene C-methyltransferase, no gene assigned.
- S-Adenosyl-L-methionine + tRNA containing uridine at position 54 => S-Adenosyl-L-homocysteine + tRNA containing ribothymidine at position 54 in the cytosol. S-adenosyl-L-methionine:tRNA uracil 5-methyltransferase;, no gene assigned.
- S-Adenosyl-L-methionine + Cycloartenol => S-Adenosyl-L-homocysteine + (24R)-24-Methylcycloart-25-en-3-beta-ol in the cytosol. S-adenosyl-L-methionine:cycloartenol 24-C-methyltransferase, no gene assigned.
- S-Adenosyl-L-methionine + Thiopurine => S-Adenosyl-L-homocysteine + 6-Methylmercaptopurine in the cytosol. S-adenosyl-L-methionine:thiopurine S-methyltransferase, no gene assigned.
- 6-Deoxocastasterone + 2 Oxygen + 2 [Reduced NADPH---hemoprotein reductase] => Castasterone + 3 H2O + 2 [Oxidized NADPH---hemoprotein reductase] in the cytosol. 6-deoxocastasterone,NADPH---hemoprotein reductase:oxygen oxidoreductase (castasterone-forming), encoded by K09590 or K12640.
- Deoxymyxol => (2'S)-Deoxymyxol 2'-(2,4-di-O-methyl-alpha-L-fucoside) in the cytosol. rxn07384, no gene assigned.
- S-Adenosyl-L-methionine + Cycloartenol => S-Adenosyl-L-homocysteine + Cyclolaudenol in the cytosol. S-adenosyl-L-methionine:cycloartenol 24-C-methyltransferase, no gene assigned.
- S-Adenosyl-L-methionine + Adenine in rRNA => S-Adenosyl-L-homocysteine + rRNA containing N6-methyladenine in the cytosol. S-adenosyl-L-methionine:rRNA (adenine-N6-)-methyltransferase, encoded by K06970.
- Myxol => 4-Ketomyxol in the cytosol. rxn07380, encoded by K09836.
- 4-Ketomyxol => 4-Hydroxymyxol in the cytosol. rxn07382, no gene assigned.
- Cyanohydrin => Cyanide ion + Aldehyde in the cytosol. cyanohydrin aldehyde-lyase (cyanide-forming), encoded by K08248 or K08249 or K13033.
- Albendazole + [Reduced NADPH---hemoprotein reductase] + Oxygen => Hydroxyalbendazole + [Oxidized NADPH---hemoprotein reductase] + H2O in the cytosol. albendazole,[reduced NADPH---hemoprotein reductase]:oxygen oxidoreductase (hydroxylating), no gene assigned.
- S-Adenosyl-L-methionine + 2-Heptyl-4-hydroxyquinoline-N-oxide => S-Adenosyl-L-homocysteine + 2-Heptyl-1-methoxyquinolin-4(1H)-one in the cytosol. S-adenosyl-L-methionine:2-heptyl-1-hydroxyquinolin-4(1H)-one methyltransferase, no gene assigned.
- dAMP + S-Adenosyl-L-methionine => 4'-Phospho-dehydrooxetanocin + 5'-Deoxyadenosine + L-Methionine in the cytosol. dAMP isomerase (4'-phospho-dehydrooxetanocin-forming), no gene assigned.
- S-Adenosyl-L-methionine + tRNA cytosine => S-Adenosyl-L-homocysteine + tRNA containing 5-methylcytosine in the cytosol. S-adenosyl-L-methionine:tRNA (cytosine-C5)-methyltransferase, no gene assigned.
- 1,3-alpha-D-Glucan + UDP-D-glucose => 1,3-alpha-D-Glucan + UDP in the cytosol. UDP-glucose:alpha-D-(1-3)-glucan 3-alpha-D-glucosyltransferase, no gene assigned.
- Magnesium protoporphyrin monomethyl ester + 3 S-Adenosyl-L-methionine + H2O => Divinylprotochlorophyllide + 3 5'-Deoxyadenosine + 3 H2O in the cytosol. magnesium-protoporphyrin-IX 13-monomethyl ester,S-adenosyl-L-methionine:H2O oxidoreductase (hydroxylating), no gene assigned.
- S-Adenosyl-L-methionine + N-Benzoyl-4-hydroxyanthranilate => S-Adenosyl-L-homocysteine + N-Benzoyl-4-methoxyanthranilate in the cytosol. S-adenosyl-L-methionine:N-benzoyl-4-O-hydroxyanthranilate 4-O-methyltransferase, no gene assigned.
- [Protein]-3-O-(N-acetyl-D-glucosaminyl)-L-threonine + H2O => [Protein]-L-threonine + N-Acetyl-D-glucosamine in the cytosol. [protein]-3-O-(N-acetyl-D-glucosaminyl)-L-threonine N-acetylglucosaminyl hydrolase, encoded by K15719.
- UDP-N-acetyl-alpha-D-glucosamine + [Protein]-L-threonine => UDP + [Protein]-3-O-(N-acetyl-D-glucosaminyl)-L-threonine in the cytosol. UDP-N-acetyl-D-glucosamine:protein-O-beta-N-acetyl-D-glucosaminyl transferase, no gene assigned.
- UDP-glucose + Cyanohydrin => Cyanoglycoside + UDP in the cytosol. UDPglucose:(S)-4-hydroxymandelonitrile beta-D-glucosyltransferase, encoded by K13030.
- Cyanoglycoside + H2O => Cyanohydrin + D-Glucose in the cytosol. cyanoglycoside glucohydrolase, encoded by K01188 or K05349 or K05350.
- NAD+ + ADP-D-ribosyl-acceptor => Nicotinamide + ADP-D-ribosyl-acceptor + H+ in the cytosol. NAD+:poly(adenosine diphosphate D-ribose)ADP-D-ribosyltransferase, no gene assigned.
- beta-Amyrin + [Reduced NADPH---hemoprotein reductase] + Oxygen => Maniladiol + [Oxidized NADPH---hemoprotein reductase] + H2O in the cytosol. beta-amyrin,[reduced NADPH---hemoprotein reductase]:oxygen oxidoreductase (maniladiol forming), no gene assigned.
- S-Adenosyl-L-methionine + Adenine in mRNA => S-Adenosyl-L-homocysteine + N6-Methyladenine in mRNA in the cytosol. S-adenosyl-L-methionine:adenine in mRNA methyltransferase, encoded by K05925.
- 11-Hydroxycucurbitadienol + [Reduced NADPH---hemoprotein reductase] + Oxygen => 11-Oxocucurbitadienol + [Oxidized NADPH---hemoprotein reductase] + 2 H2O in the cytosol. R12009, no gene assigned.
- S-Adenosyl-L-methionine + Gibberellin A9 => S-Adenosyl-L-homocysteine + Methyl gibberellin A9 in the cytosol. S-adenosyl-L-methionine:gibberellin A9 O-methyltransferase, no gene assigned.
- (E)-2-Methylpropanal oxime + [Reduced NADPH---hemoprotein reductase] + Oxygen => Acetone cyanohydrin + [Oxidized NADPH---hemoprotein reductase] + 2 H2O in the cytosol. (E)-2-methylpropanal oxime,[reduced NADPH---hemoprotein reductase]:oxygen oxidoreductase, no gene assigned.
- S-Adenosyl-L-methionine + NAD+ => 5'-Methylthioadenosine + (4aR,7S)-2-(Adenosyl(5')diphospho(5)ribosyl)-7-amino-4-carbamoyl-4a,5,6,7-tetrahydro-2H-cyclopenta[c]pyridine-7-carboxylate in the cytosol. S-adenosyl-L-methionine:NAD+ aminocarboxypropyltransferase, no gene assigned.
- S-Adenosyl-L-methionine + Emodin => S-Adenosyl-L-homocysteine + Questin in the cytosol. S-adenosyl-L-methionine:emodin 8-O-methyltransferase, no gene assigned.
- Lathosterone + S-Adenosyl-L-methionine => 4alpha-Methyl-5alpha-cholest-7-en-3-one + S-Adenosyl-L-homocysteine in the cytosol. S-adenosyl-L-methionine:3-oxosterol 4-C-methyltransferase, no gene assigned.
- (S)-beta-Macrocarpene + 3 Oxygen + 3 [Reduced NADPH---hemoprotein reductase] => Zealexin A1 + 4 H2O + 3 [Oxidized NADPH---hemoprotein reductase] in the cytosol. (S)-beta-macrocarpene,[reduced NADPH---hemoprotein reductase]:oxygen oxidoreductase (zealexin A1-forming), no gene assigned.
- S-Adenosyl-L-methionine + 7-Hydroxyisoflavone => S-Adenosyl-L-homocysteine + 7-Methoxyisoflavone in the cytosol. S-adenosyl-L-methionine:hydroxyisoflavone 7-O-methyltransferase, no gene assigned.
- 14alpha-Methylsteroid + [Reduced NADPH---hemoprotein reductase] + Oxygen => 14alpha-Hydroxymethylsteroid + [Oxidized NADPH---hemoprotein reductase] + H2O in the cytosol. R12119, no gene assigned.
- S-Adenosyl-L-methionine + Phenylpyruvate => S-Adenosyl-L-homocysteine + (3S)-2-Oxo-3-phenylbutanoate in the cytosol. S-adenosyl-L-methionine:2-oxo-3-phenylpropanoate C3-methyltransferase, no gene assigned.
- S-Adenosyl-L-methionine + Phenylethanolamine => S-Adenosyl-L-homocysteine + N-Methylphenylethanolamine in the cytosol. S-adenosyl-L-methionine:phenylethanolamine N-methyltransferase, no gene assigned.
- Chitosan + H2O => Chitosan + D-Glucosamine in the cytosol. chitosan exo-1,4-beta-D-glucosaminidase;, no gene assigned.
- beta-Amyrin + [Reduced NADPH---hemoprotein reductase] + Oxygen => 16alpha-Hydroxy-beta-amyrin + [Oxidized NADPH---hemoprotein reductase] + H2O in the cytosol. beta-amyrin,[reduced NADPH---hemoprotein reductase]:oxygen oxidoreductase (16alpha-hydroxylating), no gene assigned.
- 4 (R)-Torosachrysone + Oxygen => 2 Phlegmacin + 2 H2O in the cytosol. (R)-torosachrysone:oxygen oxidoreductase (phlegmacin-forming), no gene assigned.
- Protein glutamine + S-Adenosyl-L-methionine => Protein N5-methyl-L-glutamine + S-Adenosyl-L-homocysteine in the cytosol. S-adenosyl-L-methionine:[protein]-L-glutamine (N5-glutamine)-methyltransferase, encoded by K02493 or K07320.
- 2 (R)-Torosachrysone + Hydrogen peroxide => Phlegmacin + 2 H2O in the cytosol. (R)-torosachrysone:hydrogen-peroxide oxidoreductase (phlegmacin-forming), no gene assigned.
- gamma-Carotene => Myxol in the cytosol. rxn07379, no gene assigned.
- beta-Amyrin + [Reduced NADPH---hemoprotein reductase] + Oxygen => Daturadiol + [Oxidized NADPH---hemoprotein reductase] + H2O in the cytosol. beta-amyrin,[reduced NADPH---hemoprotein reductase]:oxygen oxidoreductase (daturadiol forming), no gene assigned.
- UDP-glucuronate + Baicalein => UDP + Baicalin in the cytosol. UDP-D-glucuronate:5,6,7-trihydroxyflavone 7-O-glucuronosyltransferase, no gene assigned.
- Baicalin + H2O => Baicalein + D-Glucuronate in the cytosol. 5,6,7-trihydroxyflavone-7-O-beta-D-glucupyranosiduronate glucuronosylhydrolase, no gene assigned.
- (S)-4-(1-Methylpyrrolidin-2-yl)-3-oxobutanoate + [Reduced NADPH---hemoprotein reductase] + Oxygen => Ecgonone + [Oxidized NADPH---hemoprotein reductase] + 2 H2O in the cytosol. (S)-4(1-methylpyrrolidin-2-yl)-3-oxobutanoate,[reduced NADPH---hemoprotein reductase]:oxygen oxidoreductase (excogone forming), no gene assigned.
- cis-trans-Nepetalactol + 3 [Reduced NADPH---hemoprotein reductase] + 3 Oxygen => 7-Deoxyloganetate + 3 [Oxidized NADPH---hemoprotein reductase] + 4 H2O in the cytosol. (+)-cis,trans-nepetalactol,[reduced NADPH---hemoprotein reductase]:oxygen oxidoreductase (hydroxylating), no gene assigned.
- 2 2-Acetylphloroglucinol => 2,4-Diacetylphloroglucinol + Phloroglucinol in the cytosol. 2-acetylphloroglucinol C-acetyltransferase, encoded by K22838 or K22839 or K22840.
- 2,4-Diacetylphloroglucinol + H2O => 2-Acetylphloroglucinol + Acetate in the cytosol. 2,4-diacetylphloroglucinol acetylhydrolase, encoded by K23519.
- (E)-Phenylacetaldoxime + [Reduced NADPH---hemoprotein reductase] + Oxygen => 1-aci-Nitro-2-phenylethane + [Oxidized NADPH---hemoprotein reductase] + H2O in the cytosol. R11738, no gene assigned.
- S-Adenosyl-L-methionine + Dihydroflavodoxin + Protein glycine => 5'-Deoxyadenosine + L-Methionine + Flavodoxin semiquinone + Protein glycin-2-yl radical in the cytosol. protein-glycine,dihydroflavodoxin:S-adenosyl-L-methionine oxidoreductase (S-adenosyl-L-methionine cleaving), encoded by K04068 or K04069.
- S-Adenosyl-L-methionine + Nocamycin E => S-Adenosyl-L-homocysteine + Nocamycin I in the cytosol. S-adenosyl-L-methionine:nocamycin E O-methyltransferase, encoded by K23153.
- S-Adenosyl-L-methionine + 6-O-Methylnorlaudanosoline => S-Adenosyl-L-homocysteine + Nororientaline + H+ in the cytosol. S-adenosyl-L-methionine:6-O-methylnorlaudanosoline 5'-O-methyltransferase, no gene assigned.
- Butyryl-[acp] + S-Adenosyl-L-methionine => Acyl-carrier protein + 5'-Methylthioadenosine + N-Butyryl-L-homoserine lactone in the cytosol. butyryl-[acyl-carrier protein]:S-adenosyl-L-methionine butyryltranserase (lactone-forming, methylthioadenosine-releasing), encoded by K13061.
- Glyceocarpin + [Reduced NADPH---hemoprotein reductase] + Oxygen => Glyceollin + [Oxidized NADPH---hemoprotein reductase] + 2 H2O in the cytosol. 2-dimethylallyl-(6aS,11aS)-3,6a,9-trihydroxypterocarpan,[reduced NADPH---hemoprotein reductase]:oxygen oxidoreductase (cyclizing), no gene assigned.
- S-Adenosyl-L-methionine + O-Demethylpuromycin => S-Adenosyl-L-homocysteine + Puromycin in the cytosol. S-adenosyl-L-methionine:O-demethylpuromycin O-methyltransferase, no gene assigned.
- S-Adenosyl-L-methionine + Isoorientin => S-Adenosyl-L-homocysteine + Isoscoparine in the cytosol. S-adenosyl-L-methionine:isoorientin 3'-O-methyltransferase, no gene assigned.
- S-Adenosyl-L-methionine + Histone L-arginine => S-Adenosyl-L-homocysteine + Histone N(omega)-methyl-L-arginine in the cytosol. S-Adenosyl-L-methionine:histone-arginine Nw-methyltransferase, no gene assigned.
- Naringenin + 2 [Reduced NADPH---hemoprotein reductase] + 2 Oxygen => Pentahydroxyflavanone + 2 [Oxidized NADPH---hemoprotein reductase] + 2 H2O in the cytosol. naringenin,[reduced NADPH---hemoprotein reductase]:oxygen oxidoreductase, no gene assigned.
- S-Adenosyl-L-methionine + tRNA adenine => S-Adenosyl-L-homocysteine + tRNA containing N1-methyladenine in the cytosol. S-adenosyl-L-methionine:tRNA adenine N1-methyltransferase;, no gene assigned.
- Flavonoid + [Reduced NADPH---hemoprotein reductase] + Oxygen => 3'-Hydroxyflavonoid + [Oxidized NADPH---hemoprotein reductase] + H2O in the cytosol. flavonoid,[reduced NADPH---hemoprotein reductase]:oxygen oxidoreductase (3'-hydroxylating), no gene assigned.
- Cobalt-precorrin 5 + S-Adenosyl-L-methionine + H2O => Cobalt-precorrin 6 + S-Adenosyl-L-homocysteine + Acetaldehyde in the cytosol. precorrin-5 C1-methyltransferase, no gene assigned.
- beta-Amyrin + [Reduced NADPH---hemoprotein reductase] + Oxygen => 11alpha-Hydroxy-beta-amyrin + H2O + [Oxidized NADPH---hemoprotein reductase] in the cytosol. beta-amyrin,[reduced NADPH---hemoprotein reductase]:oxygen oxidoreductase (hydroxylating), encoded by K17875.
- S-Adenosyl-L-methionine + Resveratrol => S-Adenosyl-L-homocysteine + 3-Methoxy-4',5-dihydroxy-trans-stilbene in the cytosol. S-adenosyl-L-methionine:trans-resveratrol 3-O-methyltransferase, no gene assigned.
- S-Adenosyl-L-methionine + 3-Methoxy-4',5-dihydroxy-trans-stilbene => S-Adenosyl-L-homocysteine + Pterostilbene in the cytosol. S-adenosyl-L-methionine:3-methoxy-4',5-dihydroxy-trans-stilbene 5-O-methyltransferase, no gene assigned.
- S-Adenosyl-L-methionine + L-Histidine => S-Adenosyl-L-homocysteine + Nalpha-Methylhistidine in the cytosol. S-adenosyl-L-methionine:L-histidine Nalpha-methyltransferase, no gene assigned.
- 5,20-Epoxytax-11-en-4alpha-ol + [Reduced NADPH---hemoprotein reductase] + Oxygen => 5,20-Epoxytax-11-ene-4alpha,9alpha-diol + [Oxidized NADPH---hemoprotein reductase] + H2O in the cytosol. 5,20-epoxytax-11-en-4alpha-ol,[reduced NADPH---hemoprotein reductase]:oxygen oxidoreductase (9alpha-hydroxylating), no gene assigned.
- Linalool + 2 [Reduced NADPH---hemoprotein reductase] + 2 Oxygen => (6E)-8-Oxolinalool + 2 [Oxidized NADPH---hemoprotein reductase] + 3 H2O in the cytosol. linalool,[reduced NADPH---hemoprotein reductase]:oxygen oxidoreductase (8-hydroxylating), no gene assigned.
- S-Adenosyl-L-methionine + 7-Demethylmitomycin B => S-Adenosyl-L-homocysteine + Mitomycin B in the cytosol. S-adenosyl-L-methionine:6-demethylmitomycin-B 6-O-methyltransferase, no gene assigned.
- S-Adenosyl-L-methionine + tRNA guanine => S-Adenosyl-L-homocysteine + tRNA containing N7-methylguanine in the cytosol. S-adenosyl-L-methionine:tRNA guanine N7-methyltransferase;, no gene assigned.
- 10-Hydroxy-alpha-humulene + NAD+ => Zerumbone + NADH + H+ in the cytosol. 10-hydroxy-alpha-humulene:NAD+ oxidoreductase, no gene assigned.
- Poly[(R)-3-hydroxyoctanoate]n + H2O => Poly[(R)-3-hydroxyoctanoate]n + Poly[(R)-3-hydroxyoctanoate]x in the cytosol. poly[(R)-3-hydroxyoctanoate] hydrolase, no gene assigned.
- S-Adenosyl-L-methionine + (S)-Tetrahydroprotoberberine => S-Adenosyl-L-homocysteine + (S)-cis-N-Methyl-7,8,13,14-tetrahydroprotoberberine in the cytosol. S-adenosyl-L-methionine:(S)-7,8,13,14-tetrahydroprotoberberine cis-N-methyltransferase, no gene assigned.
- [(4S)-4-(5,5-Dimethylcyclohex-1-en-1-yl)-cyclohex-1-en-1-yl]methanol + Oxygen + [Reduced NADPH---hemoprotein reductase] => (4S)-4-(5,5-Dimethylcyclohex-1-en-1-yl)cyclohex-1-ene-1-carbaldehyde + 2 H2O + [Oxidized NADPH---hemoprotein reductase] in the cytosol. [(4S)-4-(5,5-dimethylcyclohex-1-en-1-yl)-cyclohex-1-en-1-yl]methanol,[reduced NADPH---hemoprotein reductase]:oxygen oxidoreductase, no gene assigned.
- S-Adenosyl-L-methionine + Peptide 2-[3-carboxy-3-(methylammonio)propyl]-L-histidine => S-Adenosyl-L-homocysteine + Peptide 2-[3-carboxy-3-(dimethylammonio)propyl]-L-histidine in the cytosol. S-adenosyl-L-methionine:2-(3-carboxy-3-aminopropyl)-L-histidine methyltransferase, encoded by K20215.
- L-Polyhomomethionine + [Reduced NADPH---hemoprotein reductase] + Oxygen => L-N-Hydroxypolyhomomethionine + [Oxidized NADPH---hemoprotein reductase] + H2O in the cytosol. R11647, no gene assigned.
- S-Adenosyl-L-methionine + (R,S)-Norcoclaurine => S-Adenosyl-L-homocysteine + (R,S)-Coclaurine in the cytosol. S-adenosyl-L-methionine:(RS)-norcoclaurine 6-O-methyltransferase, no gene assigned.
- S-Adenosyl-L-methionine + (3R)-Atrochrysone => S-Adenosyl-L-homocysteine + (R)-Torosachrysone in the cytosol. S-adenosyl-L-methionine:atrochrysone 6-O-methyltransferase, no gene assigned.
- gamma-Carotene => 1',2'-Dihydrochlorobactene in the cytosol. R07542, no gene assigned.
- [Sulfatase]-L-serine + S-Adenosyl-L-methionine => [Sulfatase]-3-oxo-L-alanine + 5'-Deoxyadenosine + L-Methionine in the cytosol. [sulfatase]-L-serine:S-adenosyl-L-methionine oxidoreductase (3-oxo-L-alanine-forming), no gene assigned.
- S-Adenosyl-L-methionine + 3'-Hydroxyflavone => S-Adenosyl-L-homocysteine + 3'-Methoxyflavone in the cytosol. S-adenosyl-L-methionine:3'-hydroxyflavone 3'-O-methyltransferase, no gene assigned.
- S-Adenosyl-L-methionine + 7-Demethylmitomycin A => S-Adenosyl-L-homocysteine + Mitomycin A in the cytosol. S-adenosyl-L-methionine:6-demethylmitomycin-A 6-O-methyltransferase, no gene assigned.
- Dihydrokaempferol + 2 [Reduced NADPH---hemoprotein reductase] + 2 Oxygen => Dihydromyricetin + 2 [Oxidized NADPH---hemoprotein reductase] + 2 H2O in the cytosol. dihydrokaempferol,[reduced NADPH---hemoprotein reductase]:oxygen oxidoreductase, no gene assigned.
- Humulene + Oxygen + [Reduced NADPH---hemoprotein reductase] => 10-Hydroxy-alpha-humulene + [Oxidized NADPH---hemoprotein reductase] + H2O in the cytosol. alpha-humulene,[reduced NADPH---hemoprotein reductase]:oxygen 10-oxidoreductase, no gene assigned.
- S-Adenosyl-L-methionine + Adenine in U6 snRNA => S-Adenosyl-L-homocysteine + N6-Methyladenine in U6 snRNA in the cytosol. S-adenosyl-L-methionine:adenine in U6 snRNA methyltransferase, no gene assigned.
- S-Adenosyl-L-methionine + 4'-Hydroxyisoflavone => S-Adenosyl-L-homocysteine + 4'-Methoxyisoflavone in the cytosol. S-adenosyl-L-methionine:4'-hydroxyisoflavone 4'-O-methyltransferase, no gene assigned.
- beta-D-Mannosylphosphodecaprenol + 1,6-alpha-D-Mannosyloligosaccharide => Decaprenol phosphate + 1,6-alpha-D-Mannosyloligosaccharide in the cytosol. R06074, no gene assigned.
- [N-(6-Aminohexanoyl)]n + H2O => [N-(6-Aminohexanoyl)]n + [N-(6-Aminohexanoyl)]n in the cytosol. 6-aminohexanoate-oligomer endoamidohydrolase, no gene assigned.
- [N-(6-Aminohexanoyl)]n + H2O => [N-(6-Aminohexanoyl)]n + 6-Aminohexanoate in the cytosol. 6-aminohexanoate-oligomer exoamidohydrolase, encoded by K01453.
- S-Adenosyl-L-methionine + [Cytochrome c] methionine => S-Adenosyl-L-homocysteine + [Cytochrome c] S-methylmethionine in the cytosol. S-adenosyl-L-methionine:[cytochrome c]-methionine S-methyltransferase, no gene assigned.
- S-Adenosyl-L-methionine + [Cytochrome c]-arginine => S-Adenosyl-L-homocysteine + [Cytochrome c]-N(omega)-methylarginine in the cytosol. S-adenosyl-L-methionine:[cytochrome c]-arginine, no gene assigned.
- S-Adenosyl-L-methionine + L-Homocysteine => S-Adenosyl-L-homocysteine + L-Methionine in the cytosol. S-adenosyl-L-methionine:L-homocysteine S-methyltransferase, encoded by K00547.
- S-Adenosyl-L-methionine + L-Histidine-[translation elongation factor 2] => 5'-Methylthioadenosine + Peptide 2-(3-carboxy-3-aminopropyl)-L-histidine in the cytosol. S-adenosyl-L-methionine:L-histidine-[translation elongation factor 2] 2-[(3S)-3-amino-3-carboxypropyl]transferase, encoded by K07561.
- S-Adenosyl-L-methionine + Peptide 2-(3-carboxy-3-aminopropyl)-L-histidine => S-Adenosyl-L-homocysteine + Peptide 2-[3-carboxy-3-(methylammonio)propyl]-L-histidine in the cytosol. S-adenosyl-L-methionine:2-(3-carboxy-3-aminopropyl)-L-histidine methyltransferase, encoded by K20215.
- Amorpha-4,11-diene + Oxygen + [Reduced NADPH---hemoprotein reductase] => Artemisinic alcohol + [Oxidized NADPH---hemoprotein reductase] + H2O in the cytosol. amorpha-4,11-diene,[reduced NADPH---hemoprotein reductase]:oxygen oxidoreductase (12-hydroxylating), no gene assigned.
- dTDP-4-oxo-6-deoxy-D-glucose => dTDP-2,6-dideoxy-D-glycero-hex-2-enos-4-ulose + H2O in the cytosol. dTDP-4-dehydro-6-deoxy-alpha-D-glucopyranose hydro-lyase (dTDP-2,6-dideoxy-D-glycero-hex-2-enos-4-ulose-forming), encoded by K16435.
- 2-(L-Cystein-S-yl)-2-(1H-indol-3-yl)acetonitrile + 2 [Reduced NADPH---hemoprotein reductase] + 2 Oxygen => Camalexin + Hydrogen cyanide + CO2 + 2 [Oxidized NADPH---hemoprotein reductase] + 4 H2O in the cytosol. 2-(cystein-S-yl)-2-(1H-indol-3-yl)-acetonitrile,[reduced NADPH---hemoprotein reductase]:oxygen oxidoreductase (camalexin-forming), no gene assigned.
- ATP + 3-Hydroxy-4-methylanthranilate => Diphosphate + (3-Hydroxy-4-methylanthranilyl)adenylate in the cytosol. ATP:3-hydroxy-4-methylanthranilate adenylyltransferase, encoded by K21284.
- 2 Iodide + Hydrogen peroxide + 2 H+ => Iodine + 2 H2O in the cytosol. iodide:hydrogen-peroxide oxidoreductase, no gene assigned.
- Cobalt-dihydro-precorrin 6 + 2 S-Adenosyl-L-methionine => Cobalt-precorrin 8 + 2 S-Adenosyl-L-homocysteine + CO2 in the cytosol. precorrin-6Y C5,15-methyltransferase (decarboxylating), encoded by K02191 or K03399.
- Taxusin + [Reduced NADPH---hemoprotein reductase] + Oxygen => 2alpha-Hydroxytaxusin + [Oxidized NADPH---hemoprotein reductase] + H2O in the cytosol. taxusin,[reduced NADPH---hemoprotein reductase]:oxygen 2-oxidoreductase, no gene assigned.
- S-Adenosyl-L-methionine + tRNA guanine => S-Adenosyl-L-homocysteine + tRNA containing N2-methylguanine in the cytosol. S-adenosyl-L-methionine:tRNA guanine N2-methyltransferase;, no gene assigned.
- [Hydroxymethylglutaryl-CoA reductase (NADPH)] phosphate + H2O => [Hydroxymethylglutaryl-CoA reductase (NADPH)] + Orthophosphate in the cytosol. [hydroxymethylglutaryl-CoA reductase (NADPH)]-phosphate phosphohydrolase, no gene assigned.
- ATP + [Hydroxymethylglutaryl-CoA reductase (NADPH)] => ADP + [Hydroxymethylglutaryl-CoA reductase (NADPH)] phosphate in the cytosol. ATP:[hydroxymethylglutaryl-CoA reductase (NADPH)] phosphotransferase, no gene assigned.
- ent-Kaurene + 3 [Reduced NADPH---hemoprotein reductase] + 3 Oxygen => Kaur-16-en-18-oic acid + 3 [Oxidized NADPH---hemoprotein reductase] + 4 H2O in the cytosol. ent-kaur-16-ene,[reduced NADPH---hemoprotein reductase]:oxygen oxidoreductase (hydroxylating), encoded by K04122 or K21292.
- Cucurbitadienol + [Reduced NADPH---hemoprotein reductase] + Oxygen => 11-Hydroxycucurbitadienol + [Oxidized NADPH---hemoprotein reductase] + H2O in the cytosol. R12008, no gene assigned.
- S-Adenosyl-L-methionine + tRNA guanine => S-Adenosyl-L-homocysteine + tRNA containing N1-methylguanine in the cytosol. S-adenosyl-L-methionine:tRNA guanine N1-methyltransferase;, encoded by K00554 or K15429.
- Isoflavone + [Reduced NADPH---hemoprotein reductase] + Oxygen => 2'-Hydroxyisoflavone + [Oxidized NADPH---hemoprotein reductase] + H2O in the cytosol. isoflavone,[reduced NADPH---hemoprotein reductase]:oxygen oxidoreductase (2'-hydroxylating), encoded by K13260.
- S-Adenosyl-L-methionine + 6-Hydroxymellein => S-Adenosyl-L-homocysteine + 6-Methoxymellein in the cytosol. S-adenosyl-L-methionine:6-hydroxymellein 6-O-methyltransferase, no gene assigned.
- Amorpha-4,11-diene + 3 Oxygen + 3 [Reduced NADPH---hemoprotein reductase] => Artemisinate + 3 [Oxidized NADPH---hemoprotein reductase] + 4 H2O in the cytosol. amorpha-4,11-diene,[reduced NADPH---hemoprotein reductase]:oxygen oxidoreductase (12-hydroxylating), no gene assigned.
- Linalool + [Reduced NADPH---hemoprotein reductase] + Oxygen => (6E)-8-Hydroxylinalool + [Oxidized NADPH---hemoprotein reductase] + H2O in the cytosol. linalool,[reduced NADPH---hemoprotein reductase]:oxygen oxidoreductase (8-hydroxylating), no gene assigned.
- gamma-Carotene => Deoxymyxol in the cytosol. rxn07383, no gene assigned.
- S-Adenosyl-L-methionine + Tetrahydropapaveroline => S-Adenosyl-L-homocysteine + 6-O-Methylnorlaudanosoline + H+ in the cytosol. S-adenosyl-L-methionine:(RS)-norcoclaurine 6-O-methyltransferase, no gene assigned.
- S-Adenosyl-L-methionine + trans-Aconitate => S-Adenosyl-L-homocysteine + (E)-2-(Methoxycarbonylmethyl)butenedioate in the cytosol. S-adenosyl-L-methionine:(E)-prop-1-ene-1,2,3-tricarboxylate 3'-O-methyltransferase, encoded by K22438.
- S-Adenosyl-L-methionine + Protein L-isoaspartate => S-Adenosyl-L-homocysteine + Protein L-isoaspartate methyl ester in the cytosol. S-adenosyl-L-methionine:protein-L-isoaspartate O-methyltransferase, no gene assigned.
- H2O + Levan => Levan + Levan in the cytosol. 2,6-beta-D-fructan fructanohydrolase, encoded by K01212.
- S-Adenosyl-L-methionine + 5-Hydroxybenzimidazole ribotide => S-Adenosyl-L-homocysteine + 5-Methoxybenzimidazole ribotide in the cytosol. 5-hydroxybenzimidazole ribotide O-methyltransferase, no gene assigned.
- S-Adenosyl-L-methionine + N-Methylserotonin => S-Adenosyl-L-homocysteine + Bufotenine in the cytosol. S-adenosyl-L-methionine:amine N-methyltransferase, no gene assigned.
- S-Adenosyl-L-methionine + Pyridine => S-Adenosyl-L-homocysteine + N-Methylpyridinium in the cytosol. S-adenosyl-L-methionine:pyridine N-methyltransferase, no gene assigned.
- ATP + H2O + Tungstate => ADP + Orthophosphate + Tungstate in the cytosol. ATP phosphohydrolase (ABC-type, tungstate-importing), encoded by K06857 or K15497.
- S-Adenosyl-L-methionine + Glucuronoxylan D-glucuronate => S-Adenosyl-L-homocysteine + Glucuronoxylan 4-O-methyl-D-glucuronate in the cytosol. S-adenosyl-L-methionine:glucuronoxylan-D-glucuronate 4-O-methyltransferase, no gene assigned.
- (S)-beta-Macrocarpene + Oxygen + [Reduced NADPH---hemoprotein reductase] => [(4S)-4-(5,5-Dimethylcyclohex-1-en-1-yl)-cyclohex-1-en-1-yl]methanol + H2O + [Oxidized NADPH---hemoprotein reductase] in the cytosol. (S)-beta-macrocarpene,[reduced NADPH---hemoprotein reductase]:oxygen oxidoreductase, no gene assigned.
- (E)-2-Methylbutanal oxime + [Reduced NADPH---hemoprotein reductase] + Oxygen => (2R)-2-Hydroxy-2-methylbutanenitrile + [Oxidized NADPH---hemoprotein reductase] + 2 H2O in the cytosol. (E)-2-methylbutanal oxime,[reduced NADPH---hemoprotein reductase]:oxygen oxidoreductase, no gene assigned.
- S-Adenosyl-L-methionine + Tomentin => S-Adenosyl-L-homocysteine + Chrysosplenol D + H+ in the cytosol. S-adenosyl-L-methionine:3',4',5,6-tetrahydroxy-3,7-dimethoxyflavone 6-O-methyltransferase, no gene assigned.
- S-Adenosyl-L-methionine + Cytochrome c L-lysine => S-Adenosyl-L-homocysteine + Cytochrome c N6-methyl-L-lysine in the cytosol. S-adenosyl-L-methionine:cytochrome-c-L-lysine N6-methyltransferase, no gene assigned.
- S-Adenosyl-L-methionine + rRNA => S-Adenosyl-L-homocysteine + rRNA containing N2-methylguanine in the cytosol. S-adenosyl-L-methionine:rRNA (guanine-N2-)-methyltransferase, encoded by K00564 or K08316 or K11391 or K12297.
- 2,5-Diamino-6-(5'-triphosphoryl-3',4'-trihydroxy-2'-oxopentyl)-amino-4-oxopyrimidine + 2 S-Adenosyl-L-methionine => 6-(3'-Triphosphoryl-1'-methylglyceryl)-7-methyl-7,8-dihydrobiopterin + 2 S-Adenosyl-L-homocysteine + H2O in the cytosol. rxn03471, no gene assigned.
- S-Adenosyl-L-methionine + 3-Hydroxyanthranilate => S-Adenosyl-L-homocysteine + 3-Hydroxy-4-methylanthranilate in the cytosol. S-adenosyl-L-methionine:3-hydroxyanthranilate 4-C-methyltransferase, no gene assigned.
- S-Adenosyl-L-methionine + (+/-)-Pavine => S-Adenosyl-L-homocysteine + N-Methylpavine in the cytosol. S-adenosyl-L-methionine:(+/-)-pavine N-methyltransferase, no gene assigned.
- S-Adenosyl-L-methionine + trans,trans-Farnesyl diphosphate => S-Adenosyl-L-homocysteine + Pre-sodorifen diphosphate in the cytosol. (2E,6E)-farnesyl diphosphate 10-C-methyltransferase (cyclyzing, pre-sodorifen diphosphate producing), no gene assigned.
- S-Adenosyl-L-methionine + m7G(5')pppAm-mRNA => S-Adenosyl-L-homocysteine + m7G(5')pppm6Am-mRNA in the cytosol. S-adenosyl-L-methionine:mRNA (2'-O-methyladenosine-N6-)-methyltransferase, no gene assigned.
- S-Adenosyl-L-methionine + 1,6-Didemethyltoxoflavin => S-Adenosyl-L-homocysteine + Reumycin in the cytosol. S-adenosyl-L-methionine:1,6-didemethyltoxoflavin N6-methyltransferase (reumycin-forming), encoded by K20331.
- 14alpha-Methylsteroid + 3 [Reduced NADPH---hemoprotein reductase] + 3 Oxygen => Delta14-Steroid + Formate + 3 [Oxidized NADPH---hemoprotein reductase] + 4 H2O in the cytosol. sterol,[reduced NADPH---hemoprotein reductase]:oxygen oxidoreductase (14-methyl cleaving), no gene assigned.
- Steroid + [Reduced NADPH---hemoprotein reductase] + Oxygen => 21-Hydroxysteroid + [Oxidized NADPH---hemoprotein reductase] + H2O in the cytosol. steroid,NADPH-hemoprotein reductase:oxygen oxidoreductase (21-hydroxylating), no gene assigned.
- (S)-Scoulerine + [Reduced NADPH---hemoprotein reductase] + Oxygen => (S)-Nandinine + [Oxidized NADPH---hemoprotein reductase] + 2 H2O in the cytosol. (S)-scoulerine,[reduced NADPH---hemoprotein reductase]:oxygen oxidoreductase [(S)-nandinine-forming], no gene assigned.
- Progesterone + [Reduced NADPH---hemoprotein reductase] + Oxygen => 11alpha-Hydroxyprogesterone + [Oxidized NADPH---hemoprotein reductase] + H2O in the cytosol. progesterone,[reduced NADPH---hemoprotein reductase]:oxygen oxidoreductase (11alpha-hydroxylating), no gene assigned.
- S-Adenosyl-L-methionine + 2,4,6-Trichlorophenol => S-Adenosyl-L-homocysteine + 2,4.6-Trichloroanisole in the cytosol. S-adenosyl-L-methionine:trichlorophenol O-methyltransferase, no gene assigned.
- 2 S-Adenosyl-L-methionine + Norbaeocystin => 2 S-Adenosyl-L-homocysteine + Psilocybin in the cytosol. S-adenosyl-L-methionine:norbaeocystin N,N-dimethyltransferase;, encoded by K22436.